A KEGG organism pathway
Organism: Pandoraea pnomenusa DSM 16536 (Prokaryotes > Bacteria > Betaproteobacteria > Pandoraea)
The steps and any description are KEGG's general ones. This genome's genes are matched to them by orthology.

Interactions and regulation (reference wiring, genes placed by orthology):
- ampC inhibits beta-Lactam antibiotics.
- beta-Lactam antibiotics indirectly activates LV28_15640 [ampG].
- LV28_15640 [ampG] indirectly activates LV28_09790 [nagZ].

Genes:
- LV28_15640: AmpG family muropeptide MFS transporter [K08218]
- LV28_09790: beta-hexosaminidase [K01207; EC 3.2.1.52]
- ampC (LV28_14635): class [K01467; EC 3.5.2.6]

The pathway described above: beta-Lactam resistance - Pandoraea pnomenusa DSM 16536
KEGG pathway ppnm01501
Class: Human Diseases > Drug resistance: antimicrobial

Modules complete in this genome:
- beta-Lactam resistance, Bla system (M00627)
- Carbapenem resistance (M00851)
